Sulfur Metabolism in Pseudomonas putida KT2440
Subsystem of iJN746 (federatedcloud/DouglasMetabolicModels), a genome-scale metabolic model of Pseudomonas putida KT2440. It holds 13 reactions and 12 genes.

reaction | equation | compartment | EC | gene rule | PMID
MSULR: Metanesulfonate reductase NADPH2 | Methanethiol + 3 H2O + 3 NADP+ ⇌ 4 H + methanesulfonate + 3 Nicotinamide adenine dinucleotide phosphate reduced | cytosol | 1.8.2.2 | - | -
FDMO2: FMNH2 dependent monooxygenase methanesulfonate | Reduced FMN + methanesulfonate + O2 → Formaldehyde + FMN + H + H2O + Sulfite | cytosol | 1.14.14.34, 1.14.14.5, 1.14.14. | PP_0238 | -
FMNRx2: FMN reductase | FMN + H + Nicotinamide adenine dinucleotide phosphate reduced → Reduced FMN + NADP+ | cytosol | 1.5.1.-, 1.5.1.38, 1.5.1.39 | PP_0236 | -
FDMO: FMNH2 dependent monooxygenase | Reduced FMN + Isethionic acid + O2 → FMN + Glycolaldehyde + H + H2O + Sulfite | cytosol | 1.14.14.5 | PP_0238 | -
SULRi: sulfite reductase NADPH2 | 5 H + 3 Nicotinamide adenine dinucleotide phosphate reduced + Sulfite → 3 H2O + Hydrogen sulfide + 3 NADP+ | cytosol | 1.8.2.2 | PP_2371 and PP_0860 | -
FDMO3: FMNH2 dependent monooxygenase ethanesulfonate | ethanesulfonate + Reduced FMN + O2 → Acetaldehyde + FMN + H + H2O + Sulfite | cytosol | - | PP_0238 | -
FDMO5: FMNH2 dependent monooxygenase pentanesulfonate | Reduced FMN + O2 + pentanesulfonate → FMN + H + H2O + pentanal + Sulfite | cytosol | - | PP_0238 | -
FDMOtau: FMNH2 dependent monooxygenase | Reduced FMN + O2 + Taurine → Aminoacetaldehyde + FMN + H + H2O + Sulfite | cytosol | - | PP_0238 | -
SULabcpp: sulfate transport via ABC system periplasm | ATP [cytosol] + H2O [cytosol] + Sulfate [periplasm] → ADP [cytosol] + H [cytosol] + Phosphate [cytosol] + Sulfate [cytosol] | several | 3.6.3.25 | PP_5168 and PP_5171 and PP_5170 and PP_5169 | -
SADT: sulfate adenylyltransferase | ATP + H + Sulfate → Adenosine 5 phosphosulfate + Diphosphate | cytosol | 2.7.7.4 | PP_1303 and PP_1304 | -
APSR: adenosine 5 phosphosulfate reductase | Adenosine 5 phosphosulfate + Reduced thioredoxin → AMP + 2 H + Sulfite + Oxidized thioredoxin | cytosol | 1.8.4.10 | PP_2328 | -
TAUDO: Taurine dioxygenase | 2 Oxoglutarate + O2 + Taurine → Aminoacetaldehyde + CO2 + H + Sulfite + Succinate | cytosol | 1.14.11.17 | PP_0230 | -
TSULabcpp: thiosulfate transport via ABC system periplasm | ATP [cytosol] + H2O [cytosol] + Thiosulfate [periplasm] → ADP [cytosol] + H [cytosol] + Phosphate [cytosol] + Thiosulfate [cytosol] | several | 3.6.3.25 | PP_5168 and PP_5171 and PP_5170 and PP_5169 | -

Genes: PP_2328, PP_0238, PP_0236, PP_1303, PP_1304, PP_2371, PP_0860, PP_5168, PP_5171, PP_5170, PP_5169, PP_0230